One subsystem of AGORA2 Streptococcus mutans N3209, a genome-scale metabolic model of Streptococcus mutans N3209, version 2.01: 17 reactions and 29 genes.

- Acetate + ATP <-> Acetyl phosphate + ADP in the cytosol. acetate kinase (EC 2.7.2.1), encoded by I6L88_RS00060 [WP_002263443.1] or SMU75_RS01160 or WP_002263147.1 or SMU75_RS07540. MetaNetX MNXR390.
- Acetyl-CoA + hydrogenphosphate <-> Acetyl phosphate + Coenzyme A in the cytosol. phosphotransacetylase (EC 2.3.1.8), encoded by SMU75_RS03920 or WP_002265025.1. MetaNetX MNXR4502.
- (R)-Acetoin + Nicotinamide adenine dinucleotide -> Diacetyl + proton + Nicotinamide adenine dinucleotide - reduced in the cytosol. acetoin dehydrogenase (EC 1.1.1.5), encoded by SMU75_RS00605. MetaNetX MNXR15024.
- (R)-Acetoin <-> (S)-Acetoin in the cytosol. (R)-Acetoin racemase, encoded by WP_002270334.1 or SMU75_RS02555.
- D-Glyceraldehyde + proton + Nicotinamide adenine dinucleotide - reduced <-> Glycerol + Nicotinamide adenine dinucleotide in the cytosol. alcohol dehydrogenase (glycerol) (EC 1.1.1.1), encoded by SMU75_RS07180 or SMU75_RS03085. MetaNetX MNXR68334.
- L-lactate -> Acetaldehyde + Formate in the cytosol. S lactate acetaldehyde lyase formate forming, encoded by SMU75_RS09015.
- Acetaldehyde + Coenzyme A + Nicotinamide adenine dinucleotide <-> Acetyl-CoA + proton + Nicotinamide adenine dinucleotide - reduced in the cytosol. acetaldehyde dehydrogenase (acetylating) (EC 1.2.1.10), encoded by SMU75_RS07180. MetaNetX MNXR353.
- Acetyl-CoA + Carboxybiotin-carboxyl-carrier protein -> Holocarboxylase (biotin covalent bound to Lys residue of apoC) + Malonyl-CoA in the cytosol. Acetyl-CoA:carbon-dioxide ligase (ADP-forming) (EC 6.4.1.2), encoded by SMU75_RS06345 and SMU75_RS06350. MetaNetX MNXR48676.
- 2 Ferricytochrome c + L-lactate -> 2 Ferrocytochrome C + 2 proton + Pyruvate in the cytosol. L-Lactate dehydrogenase, irreversible, encoded by I6L88_RS03870 [WP_002262228.1] or SMU75_RS08975.
- 2-Oxobutanoate + proton + Pyruvate -> (S)-2-Aceto-2-hydroxybutanoate + Carbon dioxide in the cytosol. 2-aceto-2-hydroxybutanoate synthase (EC 2.2.1.6), encoded by I6L88_RS07820 [WP_002262762.1] or WP_002289331.1. MetaNetX MNXR76182.
- Coenzyme A + Pyruvate -> Acetyl-CoA + Formate in the cytosol. pyruvate formate lyase (EC 2.3.1.54), encoded by (SMU75_RS06435 or SMU75_RS06635) or (SMU75_RS06155 or SMU75_RS06625). MetaNetX MNXR4175.
- L-lactate + Ubiquinone-8 -> Pyruvate + Ubiquinol-8 in the cytosol. L-Lactate dehydrogenase (ubiquinone) (EC 1.1.2.3), encoded by SMU75_RS08975 or I6L88_RS03870 [WP_002262228.1]. MetaNetX MNXR55668.
- L-lactate + Menaquinone 8 -> Menaquinol 8 + Pyruvate in the cytosol. L-Lactate dehydrogenase (menaquinone) (EC 1.1.2.3), encoded by I6L88_RS03870 [WP_002262228.1] or SMU75_RS08975. MetaNetX MNXR69304.
- proton + Oxaloacetate + hydrogenphosphate <-> Carbon dioxide + Water + Phosphoenolpyruvate in the cytosol. phosphoenolpyruvate carboxylase, reversible (EC 4.1.1.31), encoded by SMU75_RS03530 or WP_002351185.1. MetaNetX MNXR4381.
- Acetate + Diphosphate -> Acetyl phosphate + hydrogenphosphate in the cytosol. Pyrophosphate:acetate phosphotransferase, encoded by SMU75_RS04230 or arcC [WP_002262730.1]. MetaNetX MNXR8294.
- Water + (R)-S-lactoylglutathionate(1-) -> Reduced glutathione + proton + D-lactate in the cytosol. Hydroxyacylglutathione Hydrolase (EC 3.1.2.6), encoded by SMU75_RS00610. Rhea 25248; KEGG R01736; MetaNetX MNXR100353.
- Reduced glutathione + methylglyoxal -> (R)-S-lactoylglutathionate(1-) in the cytosol. Lactoylglutathione Lyase (EC 4.4.1.5), encoded by SMU75_RS08050 or WP_002262786.1. Rhea 19072; KEGG R02530; MetaNetX MNXR100355.

Genes: SMU75_RS07180, SMU75_RS06345, SMU75_RS06350, I6L88_RS07820, WP_002289331.1, I6L88_RS00060, SMU75_RS01160, WP_002263147.1, SMU75_RS07540, SMU75_RS00605, WP_002270334.1, SMU75_RS02555, SMU75_RS03085, SMU75_RS00610, SMU75_RS09015, SMU75_RS08050, WP_002262786.1, I6L88_RS03870, SMU75_RS08975, SMU75_RS06435, SMU75_RS06635, SMU75_RS06155, SMU75_RS06625, SMU75_RS03530, WP_002351185.1, SMU75_RS04230, arcC, SMU75_RS03920, WP_002265025.1

Subsystem: Pyruvate metabolism